Fatty Acid Metabolism in an organism or community that the file does not name
Subsystem of jmc_SalMet (jeremymchacon/comets_protocols), a genome-scale metabolic model of an organism or community that the file does not name. It holds 4 reactions.
The model file names no subsystems; reactions are grouped by the subsystem or pathway that their identifiers have in BiGG, VMH, KEGG or MetaCyc, so a group may be only a fragment of its pathway.

1. Fatty acid oxidation (tetradecanoate) (FAO1)
   ATP C10H12N5O13P3 + 7 CoA + 6 FAD + 6 H2O + 6 NAD+ + Tetradecanoate (n-C14:0) => 7 Acetyl-CoA + AMP C10H12N5O7P + 6 FADH2 + 6 H+ + 6 NADH + Diphosphate  (cytosol)

2. FAO10
   ATP C10H12N5O13P3 + 9 CoA + 7 FAD + 8 H2O + 8 NAD+ + Octadecenoate (n-C18:1) => 9 Acetyl-CoA + AMP C10H12N5O7P + 7 FADH2 + 8 H+ + 8 NADH + Diphosphate  (cytosol)

3. Fatty acid oxidation (n-C16:0) (FAO2)
   ATP C10H12N5O13P3 + 8 CoA + 7 FAD + 7 H2O + Hexadecanoate (n-C16:0) + 7 NAD+ => 8 Acetyl-CoA + AMP C10H12N5O7P + 7 FADH2 + 7 H+ + 7 NADH + Diphosphate  (cytosol)

4. Fatty acid oxidation (octadecanoate) (FAO3)
   ATP C10H12N5O13P3 + 9 CoA + 8 FAD + 8 H2O + 8 NAD+ + Octadecanoate (n-C18:0) => 9 Acetyl-CoA + AMP C10H12N5O7P + 8 FADH2 + 8 H+ + 8 NADH + Diphosphate  (cytosol)